# Carbon fixation pathways in prokaryotes - Chlamydia psittaci 01DC11
KEGG pathway chs00720
Organism: Chlamydia psittaci 01DC11 (Prokaryotes > Bacteria > Chlamydiota > Chlamydia)
Projected from a reference pathway through KEGG orthologs, so not all of it need apply to this organism.
Class: Metabolism > Energy metabolism

Reactions
  Acetyl-CoA => Malonyl-CoA. ATP + Acetyl-CoA + HCO3- <=> ADP + Orthophosphate + Malonyl-CoA (R00742, EC 6.4.1.2). Catalysed by acetyl-CoA carboxylase, biotin carboxylase subunit: accC (CPS0A_0606); acetyl-CoA carboxylase carboxyl transferase subunit alpha: accA (CPS0A_0418); acetyl-CoA carboxylase carboxyl transferase subunit beta: accD (CPS0A_0381); acetyl-CoA carboxylase biotin carboxyl carrier protein: accB (CPS0A_0605).
  Succinate <=> Fumarate. Quinone + Succinate <=> Hydroquinone + Fumarate (R02164, EC 1.3.5.1). Catalysed by succinate dehydrogenase flavoprotein subunit: sdhA (CPS0A_1049); succinate dehydrogenase iron-sulfur subunit: CPS0A_1048; succinate dehydrogenase cytochrome b subunit: CPS0A_1050.
  Fumarate <=> (S)-Malate. (S)-Malate <=> Fumarate + H2O (R01082, EC 4.2.1.2). Catalysed by fumarate hydratase, class II: fumC (CPS0A_0812).
  Oxaloacetate => (S)-Malate. (S)-Malate + NAD+ <=> Oxaloacetate + NADH + H+ (R00342, EC 1.1.1.37). Catalysed by malate dehydrogenase: CPS0A_0797.
  Succinate => Succinyl-CoA. ATP + Succinate + CoA <=> ADP + Orthophosphate + Succinyl-CoA (R00405, EC 6.2.1.5). Catalysed by succinyl-CoA synthetase alpha subunit: sucD (CPS0A_0850); succinyl-CoA synthetase beta subunit: sucC (CPS0A_0851).
  10-Formyltetrahydrofolate => 5,10-Methenyltetrahydrofolate. 5,10-Methenyltetrahydrofolate + H2O <=> 10-Formyltetrahydrofolate + H+ (R01655, EC 3.5.4.9). Catalysed by methylenetetrahydrofolate dehydrogenase (NADP+) / methenyltetrahydrofolate cyclohydrolase: CPS0A_0494.
  5,10-Methenyltetrahydrofolate => 5,10-Methylenetetrahydrofolate. 5,10-Methylenetetrahydrofolate + NADP+ <=> 5,10-Methenyltetrahydrofolate + NADPH (R01220, EC 1.5.1.5). Catalysed by methylenetetrahydrofolate dehydrogenase (NADP+) / methenyltetrahydrofolate cyclohydrolase: CPS0A_0494.
